Reactions with no subsystem in an organism or community that the file does not name (part 8 of 174)
Subsystem of irreversible_cochliobolus_maize_leaf_community (niazchebuet/mazie_CH), a genome-scale metabolic model of an organism or community that the file does not name. It holds 3767 reactions and 3447 genes.

598. (rev) (MR00274[d]_REV)
   3-Oxo-Cis-D9-Hexadecenoyl-Acps + Acp + CO2 -> Malonyl-[Acyl-Carrier Protein] + Cis-Delta7-Tetradecenoyl-Acps  (d)
   Genes: GRMZM2G003190 or fae2 or GRMZM2G003190 or GRMZM2G111677 or GRMZM2G003190 or GRMZM2G104626 or GRMZM2G003190 or GRMZM2G060481 or GRMZM2G003190 or GRMZM2G393897 or GRMZM2G003190 or GRMZM2G108894 or GRMZM2G003190 or GRMZM2G135498 or GRMZM2G003190 or GRMZM2G477683 or GRMZM2G003190 or GRMZM2G409312 or GRMZM2G003190 or GRMZM2G022563 or GRMZM2G003190 or GRMZM2G149636 or GRMZM2G003190 or GRMZM2G003138 or GRMZM2G003190 or GRMZM2G063024 or GRMZM2G003190 or GRMZM2G380650 or GRMZM2G003190 or GRMZM2G167438 or fae2 or GRMZM2G111677 or fae2 or GRMZM2G104626 or fae2 or GRMZM2G060481 or fae2 or GRMZM2G393897 or fae2 or GRMZM2G108894 or fae2 or GRMZM2G135498 or fae2 or GRMZM2G477683 or fae2 or GRMZM2G409312 or fae2 or GRMZM2G022563 or fae2 or GRMZM2G149636 or fae2 or GRMZM2G003138 or fae2 or GRMZM2G063024 or fae2 or GRMZM2G380650 or fae2 or GRMZM2G167438 or GRMZM2G111677 or GRMZM2G104626 or GRMZM2G111677 or GRMZM2G060481 or GRMZM2G111677 or GRMZM2G393897 or GRMZM2G111677 or GRMZM2G108894 or GRMZM2G111677 or GRMZM2G135498 or GRMZM2G111677 or GRMZM2G477683 or GRMZM2G111677 or GRMZM2G409312 or GRMZM2G111677 or GRMZM2G022563 or GRMZM2G111677 or GRMZM2G149636 or GRMZM2G111677 or GRMZM2G003138 or GRMZM2G111677 or GRMZM2G063024 or GRMZM2G111677 or GRMZM2G380650 or GRMZM2G111677 or GRMZM2G167438 or GRMZM2G104626 or GRMZM2G060481 or GRMZM2G104626 or GRMZM2G393897 or GRMZM2G104626 or GRMZM2G108894 or GRMZM2G104626 or GRMZM2G135498 or GRMZM2G104626 or GRMZM2G477683 or GRMZM2G104626 or GRMZM2G409312 or GRMZM2G104626 or GRMZM2G022563 or GRMZM2G104626 or GRMZM2G149636 or GRMZM2G104626 or GRMZM2G003138 or GRMZM2G104626 or GRMZM2G063024 or GRMZM2G104626 or GRMZM2G380650 or GRMZM2G104626 or GRMZM2G167438 or GRMZM2G060481 or GRMZM2G393897 or GRMZM2G060481 or GRMZM2G108894 or GRMZM2G060481 or GRMZM2G135498 or GRMZM2G060481 or GRMZM2G477683 or GRMZM2G060481 or GRMZM2G409312 or GRMZM2G060481 or GRMZM2G022563 or GRMZM2G060481 or GRMZM2G149636 or GRMZM2G060481 or GRMZM2G003138 or GRMZM2G060481 or GRMZM2G063024 or GRMZM2G060481 or GRMZM2G380650 or GRMZM2G060481 or GRMZM2G167438 or GRMZM2G393897 or GRMZM2G108894 or GRMZM2G393897 or GRMZM2G135498 or GRMZM2G393897 or GRMZM2G477683 or GRMZM2G393897 or GRMZM2G409312 or GRMZM2G393897 or GRMZM2G022563 or GRMZM2G393897 or GRMZM2G149636 or GRMZM2G393897 or GRMZM2G003138 or GRMZM2G393897 or GRMZM2G063024 or GRMZM2G393897 or GRMZM2G380650 or GRMZM2G393897 or GRMZM2G167438 or GRMZM2G108894 or GRMZM2G135498 or GRMZM2G108894 or GRMZM2G477683 or GRMZM2G108894 or GRMZM2G409312 or GRMZM2G108894 or GRMZM2G022563 or GRMZM2G108894 or GRMZM2G149636 or GRMZM2G108894 or GRMZM2G003138 or GRMZM2G108894 or GRMZM2G063024 or GRMZM2G108894 or GRMZM2G380650 or GRMZM2G108894 or GRMZM2G167438 or GRMZM2G135498 or GRMZM2G477683 or GRMZM2G135498 or GRMZM2G409312 or GRMZM2G135498 or GRMZM2G022563 or GRMZM2G135498 or GRMZM2G149636 or GRMZM2G135498 or GRMZM2G003138 or GRMZM2G135498 or GRMZM2G063024 or GRMZM2G135498 or GRMZM2G380650 or GRMZM2G135498 or GRMZM2G167438 or GRMZM2G477683 or GRMZM2G409312 or GRMZM2G477683 or GRMZM2G022563 or GRMZM2G477683 or GRMZM2G149636 or GRMZM2G477683 or GRMZM2G003138 or GRMZM2G477683 or GRMZM2G063024 or GRMZM2G477683 or GRMZM2G380650 or GRMZM2G477683 or GRMZM2G167438 or GRMZM2G409312 or GRMZM2G022563 or GRMZM2G409312 or GRMZM2G149636 or GRMZM2G409312 or GRMZM2G003138 or GRMZM2G409312 or GRMZM2G063024 or GRMZM2G409312 or GRMZM2G380650 or GRMZM2G409312 or GRMZM2G167438 or GRMZM2G022563 or GRMZM2G149636 or GRMZM2G022563 or GRMZM2G003138 or GRMZM2G022563 or GRMZM2G063024 or GRMZM2G022563 or GRMZM2G380650 or GRMZM2G022563 or GRMZM2G167438 or GRMZM2G149636 or GRMZM2G003138 or GRMZM2G149636 or GRMZM2G063024 or GRMZM2G149636 or GRMZM2G380650 or GRMZM2G149636 or GRMZM2G167438 or GRMZM2G003138 or GRMZM2G063024 or GRMZM2G003138 or GRMZM2G380650 or GRMZM2G003138 or GRMZM2G167438 or GRMZM2G063024 or GRMZM2G380650 or GRMZM2G063024 or GRMZM2G167438 or GRMZM2G380650 or GRMZM2G167438

599. (fwd) (MR00271[d]_FWD)
   Cis-Delta5-Dodecenoyl-Acps + Malonyl-[Acyl-Carrier Protein] -> 3-Oxo-Cis-D7-Tetradecenoyl-Acps + Acp + CO2  (d)
   Genes: GRMZM2G003190 or GRMZM2G012863 or GRMZM2G003190 or GRMZM2G168956 or GRMZM2G003190 or fae2 or GRMZM2G003190 or GRMZM2G111677 or GRMZM2G003190 or GRMZM5G854500 or GRMZM2G003190 or GRMZM2G151476 or GRMZM2G003190 or GRMZM2G152105 or GRMZM2G003190 or GRMZM2G104626 or GRMZM2G003190 or AC233893.1_FGP003 or GRMZM2G003190 or GRMZM2G036411 or GRMZM2G003190 or GRMZM2G060481 or GRMZM2G003190 or GRMZM2G393897 or GRMZM2G003190 or GRMZM2G108894 or GRMZM2G003190 or GRMZM2G072205 or GRMZM2G003190 or GRMZM2G135498 or GRMZM2G003190 or GRMZM2G168304 or GRMZM2G003190 or GRMZM2G160417 or GRMZM2G003190 or GRMZM2G156620 or GRMZM2G003190 or GRMZM2G477683 or GRMZM2G003190 or GRMZM2G007757 or GRMZM2G003190 or GRMZM2G569948 or GRMZM2G003190 or GRMZM5G894016 or GRMZM2G003190 or GRMZM2G003501 or GRMZM2G003190 or GRMZM2G062718 or GRMZM2G003190 or GRMZM2G409312 or GRMZM2G003190 or GRMZM2G022563 or GRMZM2G003190 or GRMZM2G124335 or GRMZM2G003190 or GRMZM2G445602 or GRMZM2G003190 or GRMZM2G164974 or GRMZM2G003190 or GRMZM2G149636 or GRMZM2G003190 or GRMZM2G003138 or GRMZM2G003190 or GRMZM2G063024 or GRMZM2G003190 or GRMZM2G380650 or GRMZM2G003190 or GRMZM2G167438 or GRMZM2G012863 or GRMZM2G168956 or GRMZM2G012863 or fae2 or GRMZM2G012863 or GRMZM2G111677 or GRMZM2G012863 or GRMZM5G854500 or GRMZM2G012863 or GRMZM2G151476 or GRMZM2G012863 or GRMZM2G152105 or GRMZM2G012863 or GRMZM2G104626 or GRMZM2G012863 or AC233893.1_FGP003 or GRMZM2G012863 or GRMZM2G036411 or GRMZM2G012863 or GRMZM2G060481 or GRMZM2G012863 or GRMZM2G393897 or GRMZM2G012863 or GRMZM2G108894 or GRMZM2G012863 or GRMZM2G072205 or GRMZM2G012863 or GRMZM2G135498 or GRMZM2G012863 or GRMZM2G168304 or GRMZM2G012863 or GRMZM2G160417 or GRMZM2G012863 or GRMZM2G156620 or GRMZM2G012863 or GRMZM2G477683 or GRMZM2G012863 or GRMZM2G007757 or GRMZM2G012863 or GRMZM2G569948 or GRMZM2G012863 or GRMZM5G894016 or GRMZM2G012863 or GRMZM2G003501 or GRMZM2G012863 or GRMZM2G062718 or GRMZM2G012863 or GRMZM2G409312 or GRMZM2G012863 or GRMZM2G022563 or GRMZM2G012863 or GRMZM2G124335 or GRMZM2G012863 or GRMZM2G445602 or GRMZM2G012863 or GRMZM2G164974 or GRMZM2G012863 or GRMZM2G149636 or GRMZM2G012863 or GRMZM2G003138 or GRMZM2G012863 or GRMZM2G063024 or GRMZM2G012863 or GRMZM2G380650 or GRMZM2G012863 or GRMZM2G167438 or GRMZM2G168956 or fae2 or GRMZM2G168956 or GRMZM2G111677 or GRMZM2G168956 or GRMZM5G854500 or GRMZM2G168956 or GRMZM2G151476 or GRMZM2G168956 or GRMZM2G152105 or GRMZM2G168956 or GRMZM2G104626 or GRMZM2G168956 or AC233893.1_FGP003 or GRMZM2G168956 or GRMZM2G036411 or GRMZM2G168956 or GRMZM2G060481 or GRMZM2G168956 or GRMZM2G393897 or GRMZM2G168956 or GRMZM2G108894 or GRMZM2G168956 or GRMZM2G072205 or GRMZM2G168956 or GRMZM2G135498 or GRMZM2G168956 or GRMZM2G168304 or GRMZM2G168956 or GRMZM2G160417 or GRMZM2G168956 or GRMZM2G156620 or GRMZM2G168956 or GRMZM2G477683 or GRMZM2G168956 or GRMZM2G007757 or GRMZM2G168956 or GRMZM2G569948 or GRMZM2G168956 or GRMZM5G894016 or GRMZM2G168956 or GRMZM2G003501 or GRMZM2G168956 or GRMZM2G062718 or GRMZM2G168956 or GRMZM2G409312 or GRMZM2G168956 or GRMZM2G022563 or GRMZM2G168956 or GRMZM2G124335 or GRMZM2G168956 or GRMZM2G445602 or GRMZM2G168956 or GRMZM2G164974 or GRMZM2G168956 or GRMZM2G149636 or GRMZM2G168956 or GRMZM2G003138 or GRMZM2G168956 or GRMZM2G063024 or GRMZM2G168956 or GRMZM2G380650 or GRMZM2G168956 or GRMZM2G167438 or fae2 or GRMZM2G111677 or fae2 or GRMZM5G854500 or fae2 or GRMZM2G151476 or fae2 or GRMZM2G152105 or fae2 or GRMZM2G104626 or fae2 or AC233893.1_FGP003 or fae2 or GRMZM2G036411 or fae2 or GRMZM2G060481 or fae2 or GRMZM2G393897 or fae2 or GRMZM2G108894 or fae2 or GRMZM2G072205 or fae2 or GRMZM2G135498 or fae2 or GRMZM2G168304 or fae2 or GRMZM2G160417 or fae2 or GRMZM2G156620 or fae2 or GRMZM2G477683 or fae2 or GRMZM2G007757 or fae2 or GRMZM2G569948 or fae2 or GRMZM5G894016 or fae2 or GRMZM2G003501 or fae2 or GRMZM2G062718 or fae2 or GRMZM2G409312 or fae2 or GRMZM2G022563 or fae2 or GRMZM2G124335 or fae2 or GRMZM2G445602 or fae2 or GRMZM2G164974 or fae2 or GRMZM2G149636 or fae2 or GRMZM2G003138 or fae2 or GRMZM2G063024 or fae2 or GRMZM2G380650 or fae2 or GRMZM2G167438 or GRMZM2G111677 or GRMZM5G854500 or GRMZM2G111677 or GRMZM2G151476 or GRMZM2G111677 or GRMZM2G152105 or GRMZM2G111677 or GRMZM2G104626 or GRMZM2G111677 or AC233893.1_FGP003 or GRMZM2G111677 or GRMZM2G036411 or GRMZM2G111677 or GRMZM2G060481 or GRMZM2G111677 or GRMZM2G393897 or GRMZM2G111677 or GRMZM2G108894 or GRMZM2G111677 or GRMZM2G072205 or GRMZM2G111677 or GRMZM2G135498 or GRMZM2G111677 or GRMZM2G168304 or GRMZM2G111677 or GRMZM2G160417 or GRMZM2G111677 or GRMZM2G156620 or GRMZM2G111677 or GRMZM2G477683 or GRMZM2G111677 or GRMZM2G007757 or GRMZM2G111677 or GRMZM2G569948 or GRMZM2G111677 or GRMZM5G894016 or GRMZM2G111677 or GRMZM2G003501 or GRMZM2G111677 or GRMZM2G062718 or GRMZM2G111677 or GRMZM2G409312 or GRMZM2G111677 or GRMZM2G022563 or GRMZM2G111677 or GRMZM2G124335 or GRMZM2G111677 or GRMZM2G445602 or GRMZM2G111677 or GRMZM2G164974 or GRMZM2G111677 or GRMZM2G149636 or GRMZM2G111677 or GRMZM2G003138 or GRMZM2G111677 or GRMZM2G063024 or GRMZM2G111677 or GRMZM2G380650 or GRMZM2G111677 or GRMZM2G167438 or GRMZM5G854500 or GRMZM2G151476 or GRMZM5G854500 or GRMZM2G152105 or GRMZM5G854500 or GRMZM2G104626 or GRMZM5G854500 or AC233893.1_FGP003 or GRMZM5G854500 or GRMZM2G036411 or GRMZM5G854500 or GRMZM2G060481 or GRMZM5G854500 or GRMZM2G393897 or GRMZM5G854500 or GRMZM2G108894 or GRMZM5G854500 or GRMZM2G072205 or GRMZM5G854500 or GRMZM2G135498 or GRMZM5G854500 or GRMZM2G168304 or GRMZM5G854500 or GRMZM2G160417 or GRMZM5G854500 or GRMZM2G156620 or GRMZM5G854500 or GRMZM2G477683 or GRMZM5G854500 or GRMZM2G007757 or GRMZM5G854500 or GRMZM2G569948 or GRMZM5G854500 or GRMZM5G894016 or GRMZM5G854500 or GRMZM2G003501 or GRMZM5G854500 or GRMZM2G062718 or GRMZM5G854500 or GRMZM2G409312 or GRMZM5G854500 or GRMZM2G022563 or GRMZM5G854500 or GRMZM2G124335 or GRMZM5G854500 or GRMZM2G445602 or GRMZM5G854500 or GRMZM2G164974 or GRMZM5G854500 or GRMZM2G149636 or GRMZM5G854500 or GRMZM2G003138 or GRMZM5G854500 or GRMZM2G063024 or GRMZM5G854500 or GRMZM2G380650 or GRMZM5G854500 or GRMZM2G167438 or GRMZM2G151476 or GRMZM2G152105 or GRMZM2G151476 or GRMZM2G104626 or GRMZM2G151476 or AC233893.1_FGP003 or GRMZM2G151476 or GRMZM2G036411 or GRMZM2G151476 or GRMZM2G060481 or GRMZM2G151476 or GRMZM2G393897 or GRMZM2G151476 or GRMZM2G108894 or GRMZM2G151476 or GRMZM2G072205 or GRMZM2G151476 or GRMZM2G135498 or GRMZM2G151476 or GRMZM2G168304 or GRMZM2G151476 or GRMZM2G160417 or GRMZM2G151476 or GRMZM2G156620 or GRMZM2G151476 or GRMZM2G477683 or GRMZM2G151476 or GRMZM2G007757 or GRMZM2G151476 or GRMZM2G569948 or GRMZM2G151476 or GRMZM5G894016 or GRMZM2G151476 or GRMZM2G003501 or GRMZM2G151476 or GRMZM2G062718 or GRMZM2G151476 or GRMZM2G409312 or GRMZM2G151476 or GRMZM2G022563 or GRMZM2G151476 or GRMZM2G124335 or GRMZM2G151476 or GRMZM2G445602 or GRMZM2G151476 or GRMZM2G164974 or GRMZM2G151476 or GRMZM2G149636 or GRMZM2G151476 or GRMZM2G003138 or GRMZM2G151476 or GRMZM2G063024 or GRMZM2G151476 or GRMZM2G380650 or GRMZM2G151476 or GRMZM2G167438 or GRMZM2G152105 or GRMZM2G104626 or GRMZM2G152105 or AC233893.1_FGP003 or GRMZM2G152105 or GRMZM2G036411 or GRMZM2G152105 or GRMZM2G060481 or GRMZM2G152105 or GRMZM2G393897 or GRMZM2G152105 or GRMZM2G108894 or GRMZM2G152105 or GRMZM2G072205 or GRMZM2G152105 or GRMZM2G135498 or GRMZM2G152105 or GRMZM2G168304 or GRMZM2G152105 or GRMZM2G160417 or GRMZM2G152105 or GRMZM2G156620 or GRMZM2G152105 or GRMZM2G477683 or GRMZM2G152105 or GRMZM2G007757 or GRMZM2G152105 or GRMZM2G569948 or GRMZM2G152105 or GRMZM5G894016 or GRMZM2G152105 or GRMZM2G003501 or GRMZM2G152105 or GRMZM2G062718 or GRMZM2G152105 or GRMZM2G409312 or GRMZM2G152105 or GRMZM2G022563 or GRMZM2G152105 or GRMZM2G124335 or GRMZM2G152105 or GRMZM2G445602 or GRMZM2G152105 or GRMZM2G164974 or GRMZM2G152105 or GRMZM2G149636 or GRMZM2G152105 or GRMZM2G003138 or GRMZM2G152105 or GRMZM2G063024 or GRMZM2G152105 or GRMZM2G380650 or GRMZM2G152105 or GRMZM2G167438 or GRMZM2G104626 or AC233893.1_FGP003 or GRMZM2G104626 or GRMZM2G036411 or GRMZM2G104626 or GRMZM2G060481 or GRMZM2G104626 or GRMZM2G393897 or GRMZM2G104626 or GRMZM2G108894 or GRMZM2G104626 or GRMZM2G072205 or GRMZM2G104626 or GRMZM2G135498 or GRMZM2G104626 or GRMZM2G168304 or GRMZM2G104626 or GRMZM2G160417 or GRMZM2G104626 or GRMZM2G156620 or GRMZM2G104626 or GRMZM2G477683 or GRMZM2G104626 or GRMZM2G007757 or GRMZM2G104626 or GRMZM2G569948 or GRMZM2G104626 or GRMZM5G894016 or GRMZM2G104626 or GRMZM2G003501 or GRMZM2G104626 or GRMZM2G062718 or GRMZM2G104626 or GRMZM2G409312 or GRMZM2G104626 or GRMZM2G022563 or GRMZM2G104626 or GRMZM2G124335 or GRMZM2G104626 or GRMZM2G445602 or GRMZM2G104626 or GRMZM2G164974 or GRMZM2G104626 or GRMZM2G149636 or GRMZM2G104626 or GRMZM2G003138 or GRMZM2G104626 or GRMZM2G063024 or GRMZM2G104626 or GRMZM2G380650 or GRMZM2G104626 or GRMZM2G167438 or AC233893.1_FGP003 or GRMZM2G036411 or AC233893.1_FGP003 or GRMZM2G060481 or AC233893.1_FGP003 or GRMZM2G393897 or AC233893.1_FGP003 or GRMZM2G108894 or AC233893.1_FGP003 or GRMZM2G072205 or AC233893.1_FGP003 or GRMZM2G135498 or AC233893.1_FGP003 or GRMZM2G168304 or AC233893.1_FGP003 or GRMZM2G160417 or AC233893.1_FGP003 or GRMZM2G156620 or AC233893.1_FGP003 or GRMZM2G477683 or AC233893.1_FGP003 or GRMZM2G007757 or AC233893.1_FGP003 or GRMZM2G569948 or AC233893.1_FGP003 or GRMZM5G894016 or AC233893.1_FGP003 or GRMZM2G003501 or AC233893.1_FGP003 or GRMZM2G062718 or AC233893.1_FGP003 or GRMZM2G409312 or AC233893.1_FGP003 or GRMZM2G022563 or AC233893.1_FGP003 or GRMZM2G124335 or AC233893.1_FGP003 or GRMZM2G445602 or AC233893.1_FGP003 or GRMZM2G164974 or AC233893.1_FGP003 or GRMZM2G149636 or AC233893.1_FGP003 or GRMZM2G003138 or AC233893.1_FGP003 or GRMZM2G063024 or AC233893.1_FGP003 or GRMZM2G380650 or AC233893.1_FGP003 or GRMZM2G167438 or GRMZM2G036411 or GRMZM2G060481 or GRMZM2G036411 or GRMZM2G393897 or GRMZM2G036411 or GRMZM2G108894 or GRMZM2G036411 or GRMZM2G072205 or GRMZM2G036411 or GRMZM2G135498 or GRMZM2G036411 or GRMZM2G168304 or GRMZM2G036411 or GRMZM2G160417 or GRMZM2G036411 or GRMZM2G156620 or GRMZM2G036411 or GRMZM2G477683 or GRMZM2G036411 or GRMZM2G007757 or GRMZM2G036411 or GRMZM2G569948 or GRMZM2G036411 or GRMZM5G894016 or GRMZM2G036411 or GRMZM2G003501 or GRMZM2G036411 or GRMZM2G062718 or GRMZM2G036411 or GRMZM2G409312 or GRMZM2G036411 or GRMZM2G022563 or GRMZM2G036411 or GRMZM2G124335 or GRMZM2G036411 or GRMZM2G445602 or GRMZM2G036411 or GRMZM2G164974 or GRMZM2G036411 or GRMZM2G149636 or GRMZM2G036411 or GRMZM2G003138 or GRMZM2G036411 or GRMZM2G063024 or GRMZM2G036411 or GRMZM2G380650 or GRMZM2G036411 or GRMZM2G167438 or GRMZM2G060481 or GRMZM2G393897 or GRMZM2G060481 or GRMZM2G108894 or GRMZM2G060481 or GRMZM2G072205 or GRMZM2G060481 or GRMZM2G135498 or GRMZM2G060481 or GRMZM2G168304 or GRMZM2G060481 or GRMZM2G160417 or GRMZM2G060481 or GRMZM2G156620 or GRMZM2G060481 or GRMZM2G477683 or GRMZM2G060481 or GRMZM2G007757 or GRMZM2G060481 or GRMZM2G569948 or GRMZM2G060481 or GRMZM5G894016 or GRMZM2G060481 or GRMZM2G003501 or GRMZM2G060481 or GRMZM2G062718 or GRMZM2G060481 or GRMZM2G409312 or GRMZM2G060481 or GRMZM2G022563 or GRMZM2G060481 or GRMZM2G124335 or GRMZM2G060481 or GRMZM2G445602 or GRMZM2G060481 or GRMZM2G164974 or GRMZM2G060481 or GRMZM2G149636 or GRMZM2G060481 or GRMZM2G003138 or GRMZM2G060481 or GRMZM2G063024 or GRMZM2G060481 or GRMZM2G380650 or GRMZM2G060481 or GRMZM2G167438 or GRMZM2G393897 or GRMZM2G108894 or GRMZM2G393897 or GRMZM2G072205 or GRMZM2G393897 or GRMZM2G135498 or GRMZM2G393897 or GRMZM2G168304 or GRMZM2G393897 or GRMZM2G160417 or GRMZM2G393897 or GRMZM2G156620 or GRMZM2G393897 or GRMZM2G477683 or GRMZM2G393897 or GRMZM2G007757 or GRMZM2G393897 or GRMZM2G569948 or GRMZM2G393897 or GRMZM5G894016 or GRMZM2G393897 or GRMZM2G003501 or GRMZM2G393897 or GRMZM2G062718 or GRMZM2G393897 or GRMZM2G409312 or GRMZM2G393897 or GRMZM2G022563 or GRMZM2G393897 or GRMZM2G124335 or GRMZM2G393897 or GRMZM2G445602 or GRMZM2G393897 or GRMZM2G164974 or GRMZM2G393897 or GRMZM2G149636 or GRMZM2G393897 or GRMZM2G003138 or GRMZM2G393897 or GRMZM2G063024 or GRMZM2G393897 or GRMZM2G380650 or GRMZM2G393897 or GRMZM2G167438 or GRMZM2G108894 or GRMZM2G072205 or GRMZM2G108894 or GRMZM2G135498 or GRMZM2G108894 or GRMZM2G168304 or GRMZM2G108894 or GRMZM2G160417 or GRMZM2G108894 or GRMZM2G156620 or GRMZM2G108894 or GRMZM2G477683 or GRMZM2G108894 or GRMZM2G007757 or GRMZM2G108894 or GRMZM2G569948 or GRMZM2G108894 or GRMZM5G894016 or GRMZM2G108894 or GRMZM2G003501 or GRMZM2G108894 or GRMZM2G062718 or GRMZM2G108894 or GRMZM2G409312 or GRMZM2G108894 or GRMZM2G022563 or GRMZM2G108894 or GRMZM2G124335 or GRMZM2G108894 or GRMZM2G445602 or GRMZM2G108894 or GRMZM2G164974 or GRMZM2G108894 or GRMZM2G149636 or GRMZM2G108894 or GRMZM2G003138 or GRMZM2G108894 or GRMZM2G063024 or GRMZM2G108894 or GRMZM2G380650 or GRMZM2G108894 or GRMZM2G167438 or GRMZM2G072205 or GRMZM2G135498 or GRMZM2G072205 or GRMZM2G168304 or GRMZM2G072205 or GRMZM2G160417 or GRMZM2G072205 or GRMZM2G156620 or GRMZM2G072205 or GRMZM2G477683 or GRMZM2G072205 or GRMZM2G007757 or GRMZM2G072205 or GRMZM2G569948 or GRMZM2G072205 or GRMZM5G894016 or GRMZM2G072205 or GRMZM2G003501 or GRMZM2G072205 or GRMZM2G062718 or GRMZM2G072205 or GRMZM2G409312 or GRMZM2G072205 or GRMZM2G022563 or GRMZM2G072205 or GRMZM2G124335 or GRMZM2G072205 or GRMZM2G445602 or GRMZM2G072205 or GRMZM2G164974 or GRMZM2G072205 or GRMZM2G149636 or GRMZM2G072205 or GRMZM2G003138 or GRMZM2G072205 or GRMZM2G063024 or GRMZM2G072205 or GRMZM2G380650 or GRMZM2G072205 or GRMZM2G167438 or GRMZM2G135498 or GRMZM2G168304 or GRMZM2G135498 or GRMZM2G160417 or GRMZM2G135498 or GRMZM2G156620 or GRMZM2G135498 or GRMZM2G477683 or GRMZM2G135498 or GRMZM2G007757 or GRMZM2G135498 or GRMZM2G569948 or GRMZM2G135498 or GRMZM5G894016 or GRMZM2G135498 or GRMZM2G003501 or GRMZM2G135498 or GRMZM2G062718 or GRMZM2G135498 or GRMZM2G409312 or GRMZM2G135498 or GRMZM2G022563 or GRMZM2G135498 or GRMZM2G124335 or GRMZM2G135498 or GRMZM2G445602 or GRMZM2G135498 or GRMZM2G164974 or GRMZM2G135498 or GRMZM2G149636 or GRMZM2G135498 or GRMZM2G003138 or GRMZM2G135498 or GRMZM2G063024 or GRMZM2G135498 or GRMZM2G380650 or GRMZM2G135498 or GRMZM2G167438 or GRMZM2G168304 or GRMZM2G160417 or GRMZM2G168304 or GRMZM2G156620 or GRMZM2G168304 or GRMZM2G477683 or GRMZM2G168304 or GRMZM2G007757 or GRMZM2G168304 or GRMZM2G569948 or GRMZM2G168304 or GRMZM5G894016 or GRMZM2G168304 or GRMZM2G003501 or GRMZM2G168304 or GRMZM2G062718 or GRMZM2G168304 or GRMZM2G409312 or GRMZM2G168304 or GRMZM2G022563 or GRMZM2G168304 or GRMZM2G124335 or GRMZM2G168304 or GRMZM2G445602 or GRMZM2G168304 or GRMZM2G164974 or GRMZM2G168304 or GRMZM2G149636 or GRMZM2G168304 or GRMZM2G003138 or GRMZM2G168304 or GRMZM2G063024 or GRMZM2G168304 or GRMZM2G380650 or GRMZM2G168304 or GRMZM2G167438 or GRMZM2G160417 or GRMZM2G156620 or GRMZM2G160417 or GRMZM2G477683 or GRMZM2G160417 or GRMZM2G007757 or GRMZM2G160417 or GRMZM2G569948 or GRMZM2G160417 or GRMZM5G894016 or GRMZM2G160417 or GRMZM2G003501 or GRMZM2G160417 or GRMZM2G062718 or GRMZM2G160417 or GRMZM2G409312 or GRMZM2G160417 or GRMZM2G022563 or GRMZM2G160417 or GRMZM2G124335 or GRMZM2G160417 or GRMZM2G445602 or GRMZM2G160417 or GRMZM2G164974 or GRMZM2G160417 or GRMZM2G149636 or GRMZM2G160417 or GRMZM2G003138 or GRMZM2G160417 or GRMZM2G063024 or GRMZM2G160417 or GRMZM2G380650 or GRMZM2G160417 or GRMZM2G167438 or GRMZM2G156620 or GRMZM2G477683 or GRMZM2G156620 or GRMZM2G007757 or GRMZM2G156620 or GRMZM2G569948 or GRMZM2G156620 or GRMZM5G894016 or GRMZM2G156620 or GRMZM2G003501 or GRMZM2G156620 or GRMZM2G062718 or GRMZM2G156620 or GRMZM2G409312 or GRMZM2G156620 or GRMZM2G022563 or GRMZM2G156620 or GRMZM2G124335 or GRMZM2G156620 or GRMZM2G445602 or GRMZM2G156620 or GRMZM2G164974 or GRMZM2G156620 or GRMZM2G149636 or GRMZM2G156620 or GRMZM2G003138 or GRMZM2G156620 or GRMZM2G063024 or GRMZM2G156620 or GRMZM2G380650 or GRMZM2G156620 or GRMZM2G167438 or GRMZM2G477683 or GRMZM2G007757 or GRMZM2G477683 or GRMZM2G569948 or GRMZM2G477683 or GRMZM5G894016 or GRMZM2G477683 or GRMZM2G003501 or GRMZM2G477683 or GRMZM2G062718 or GRMZM2G477683 or GRMZM2G409312 or GRMZM2G477683 or GRMZM2G022563 or GRMZM2G477683 or GRMZM2G124335 or GRMZM2G477683 or GRMZM2G445602 or GRMZM2G477683 or GRMZM2G164974 or GRMZM2G477683 or GRMZM2G149636 or GRMZM2G477683 or GRMZM2G003138 or GRMZM2G477683 or GRMZM2G063024 or GRMZM2G477683 or GRMZM2G380650 or GRMZM2G477683 or GRMZM2G167438 or GRMZM2G007757 or GRMZM2G569948 or GRMZM2G007757 or GRMZM5G894016 or GRMZM2G007757 or GRMZM2G003501 or GRMZM2G007757 or GRMZM2G062718 or GRMZM2G007757 or GRMZM2G409312 or GRMZM2G007757 or GRMZM2G022563 or GRMZM2G007757 or GRMZM2G124335 or GRMZM2G007757 or GRMZM2G445602 or GRMZM2G007757 or GRMZM2G164974 or GRMZM2G007757 or GRMZM2G149636 or GRMZM2G007757 or GRMZM2G003138 or GRMZM2G007757 or GRMZM2G063024 or GRMZM2G007757 or GRMZM2G380650 or GRMZM2G007757 or GRMZM2G167438 or GRMZM2G569948 or GRMZM5G894016 or GRMZM2G569948 or GRMZM2G003501 or GRMZM2G569948 or GRMZM2G062718 or GRMZM2G569948 or GRMZM2G409312 or GRMZM2G569948 or GRMZM2G022563 or GRMZM2G569948 or GRMZM2G124335 or GRMZM2G569948 or GRMZM2G445602 or GRMZM2G569948 or GRMZM2G164974 or GRMZM2G569948 or GRMZM2G149636 or GRMZM2G569948 or GRMZM2G003138 or GRMZM2G569948 or GRMZM2G063024 or GRMZM2G569948 or GRMZM2G380650 or GRMZM2G569948 or GRMZM2G167438 or GRMZM5G894016 or GRMZM2G003501 or GRMZM5G894016 or GRMZM2G062718 or GRMZM5G894016 or GRMZM2G409312 or GRMZM5G894016 or GRMZM2G022563 or GRMZM5G894016 or GRMZM2G124335 or GRMZM5G894016 or GRMZM2G445602 or GRMZM5G894016 or GRMZM2G164974 or GRMZM5G894016 or GRMZM2G149636 or GRMZM5G894016 or GRMZM2G003138 or GRMZM5G894016 or GRMZM2G063024 or GRMZM5G894016 or GRMZM2G380650 or GRMZM5G894016 or GRMZM2G167438 or GRMZM2G003501 or GRMZM2G062718 or GRMZM2G003501 or GRMZM2G409312 or GRMZM2G003501 or GRMZM2G022563 or GRMZM2G003501 or GRMZM2G124335 or GRMZM2G003501 or GRMZM2G445602 or GRMZM2G003501 or GRMZM2G164974 or GRMZM2G003501 or GRMZM2G149636 or GRMZM2G003501 or GRMZM2G003138 or GRMZM2G003501 or GRMZM2G063024 or GRMZM2G003501 or GRMZM2G380650 or GRMZM2G003501 or GRMZM2G167438 or GRMZM2G062718 or GRMZM2G409312 or GRMZM2G062718 or GRMZM2G022563 or GRMZM2G062718 or GRMZM2G124335 or GRMZM2G062718 or GRMZM2G445602 or GRMZM2G062718 or GRMZM2G164974 or GRMZM2G062718 or GRMZM2G149636 or GRMZM2G062718 or GRMZM2G003138 or GRMZM2G062718 or GRMZM2G063024 or GRMZM2G062718 or GRMZM2G380650 or GRMZM2G062718 or GRMZM2G167438 or GRMZM2G409312 or GRMZM2G022563 or GRMZM2G409312 or GRMZM2G124335 or GRMZM2G409312 or GRMZM2G445602 or GRMZM2G409312 or GRMZM2G164974 or GRMZM2G409312 or GRMZM2G149636 or GRMZM2G409312 or GRMZM2G003138 or GRMZM2G409312 or GRMZM2G063024 or GRMZM2G409312 or GRMZM2G380650 or GRMZM2G409312 or GRMZM2G167438 or GRMZM2G022563 or GRMZM2G124335 or GRMZM2G022563 or GRMZM2G445602 or GRMZM2G022563 or GRMZM2G164974 or GRMZM2G022563 or GRMZM2G149636 or GRMZM2G022563 or GRMZM2G003138 or GRMZM2G022563 or GRMZM2G063024 or GRMZM2G022563 or GRMZM2G380650 or GRMZM2G022563 or GRMZM2G167438 or GRMZM2G124335 or GRMZM2G445602 or GRMZM2G124335 or GRMZM2G164974 or GRMZM2G124335 or GRMZM2G149636 or GRMZM2G124335 or GRMZM2G003138 or GRMZM2G124335 or GRMZM2G063024 or GRMZM2G124335 or GRMZM2G380650 or GRMZM2G124335 or GRMZM2G167438 or GRMZM2G445602 or GRMZM2G164974 or GRMZM2G445602 or GRMZM2G149636 or GRMZM2G445602 or GRMZM2G003138 or GRMZM2G445602 or GRMZM2G063024 or GRMZM2G445602 or GRMZM2G380650 or GRMZM2G445602 or GRMZM2G167438 or GRMZM2G164974 or GRMZM2G149636 or GRMZM2G164974 or GRMZM2G003138 or GRMZM2G164974 or GRMZM2G063024 or GRMZM2G164974 or GRMZM2G380650 or GRMZM2G164974 or GRMZM2G167438 or GRMZM2G149636 or GRMZM2G003138 or GRMZM2G149636 or GRMZM2G063024 or GRMZM2G149636 or GRMZM2G380650 or GRMZM2G149636 or GRMZM2G167438 or GRMZM2G003138 or GRMZM2G063024 or GRMZM2G003138 or GRMZM2G380650 or GRMZM2G003138 or GRMZM2G167438 or GRMZM2G063024 or GRMZM2G380650 or GRMZM2G063024 or GRMZM2G167438 or GRMZM2G380650 or GRMZM2G167438

600. (rev) (MR00342[d]_REV)
   3-Ketopimeloyl-Acp-Methyl-Esters + Acp + CO2 -> Malonyl-[Acyl-Carrier Protein] + Glutaryl-Acp-Methyl-Esters  (d)
   Genes: GRMZM2G003190 or fae2 or GRMZM2G003190 or GRMZM2G111677 or GRMZM2G003190 or GRMZM2G104626 or GRMZM2G003190 or GRMZM2G060481 or GRMZM2G003190 or GRMZM2G393897 or GRMZM2G003190 or GRMZM2G108894 or GRMZM2G003190 or GRMZM2G135498 or GRMZM2G003190 or GRMZM2G477683 or GRMZM2G003190 or GRMZM2G409312 or GRMZM2G003190 or GRMZM2G022563 or GRMZM2G003190 or GRMZM2G149636 or GRMZM2G003190 or GRMZM2G003138 or GRMZM2G003190 or GRMZM2G063024 or GRMZM2G003190 or GRMZM2G380650 or GRMZM2G003190 or GRMZM2G167438 or fae2 or GRMZM2G111677 or fae2 or GRMZM2G104626 or fae2 or GRMZM2G060481 or fae2 or GRMZM2G393897 or fae2 or GRMZM2G108894 or fae2 or GRMZM2G135498 or fae2 or GRMZM2G477683 or fae2 or GRMZM2G409312 or fae2 or GRMZM2G022563 or fae2 or GRMZM2G149636 or fae2 or GRMZM2G003138 or fae2 or GRMZM2G063024 or fae2 or GRMZM2G380650 or fae2 or GRMZM2G167438 or GRMZM2G111677 or GRMZM2G104626 or GRMZM2G111677 or GRMZM2G060481 or GRMZM2G111677 or GRMZM2G393897 or GRMZM2G111677 or GRMZM2G108894 or GRMZM2G111677 or GRMZM2G135498 or GRMZM2G111677 or GRMZM2G477683 or GRMZM2G111677 or GRMZM2G409312 or GRMZM2G111677 or GRMZM2G022563 or GRMZM2G111677 or GRMZM2G149636 or GRMZM2G111677 or GRMZM2G003138 or GRMZM2G111677 or GRMZM2G063024 or GRMZM2G111677 or GRMZM2G380650 or GRMZM2G111677 or GRMZM2G167438 or GRMZM2G104626 or GRMZM2G060481 or GRMZM2G104626 or GRMZM2G393897 or GRMZM2G104626 or GRMZM2G108894 or GRMZM2G104626 or GRMZM2G135498 or GRMZM2G104626 or GRMZM2G477683 or GRMZM2G104626 or GRMZM2G409312 or GRMZM2G104626 or GRMZM2G022563 or GRMZM2G104626 or GRMZM2G149636 or GRMZM2G104626 or GRMZM2G003138 or GRMZM2G104626 or GRMZM2G063024 or GRMZM2G104626 or GRMZM2G380650 or GRMZM2G104626 or GRMZM2G167438 or GRMZM2G060481 or GRMZM2G393897 or GRMZM2G060481 or GRMZM2G108894 or GRMZM2G060481 or GRMZM2G135498 or GRMZM2G060481 or GRMZM2G477683 or GRMZM2G060481 or GRMZM2G409312 or GRMZM2G060481 or GRMZM2G022563 or GRMZM2G060481 or GRMZM2G149636 or GRMZM2G060481 or GRMZM2G003138 or GRMZM2G060481 or GRMZM2G063024 or GRMZM2G060481 or GRMZM2G380650 or GRMZM2G060481 or GRMZM2G167438 or GRMZM2G393897 or GRMZM2G108894 or GRMZM2G393897 or GRMZM2G135498 or GRMZM2G393897 or GRMZM2G477683 or GRMZM2G393897 or GRMZM2G409312 or GRMZM2G393897 or GRMZM2G022563 or GRMZM2G393897 or GRMZM2G149636 or GRMZM2G393897 or GRMZM2G003138 or GRMZM2G393897 or GRMZM2G063024 or GRMZM2G393897 or GRMZM2G380650 or GRMZM2G393897 or GRMZM2G167438 or GRMZM2G108894 or GRMZM2G135498 or GRMZM2G108894 or GRMZM2G477683 or GRMZM2G108894 or GRMZM2G409312 or GRMZM2G108894 or GRMZM2G022563 or GRMZM2G108894 or GRMZM2G149636 or GRMZM2G108894 or GRMZM2G003138 or GRMZM2G108894 or GRMZM2G063024 or GRMZM2G108894 or GRMZM2G380650 or GRMZM2G108894 or GRMZM2G167438 or GRMZM2G135498 or GRMZM2G477683 or GRMZM2G135498 or GRMZM2G409312 or GRMZM2G135498 or GRMZM2G022563 or GRMZM2G135498 or GRMZM2G149636 or GRMZM2G135498 or GRMZM2G003138 or GRMZM2G135498 or GRMZM2G063024 or GRMZM2G135498 or GRMZM2G380650 or GRMZM2G135498 or GRMZM2G167438 or GRMZM2G477683 or GRMZM2G409312 or GRMZM2G477683 or GRMZM2G022563 or GRMZM2G477683 or GRMZM2G149636 or GRMZM2G477683 or GRMZM2G003138 or GRMZM2G477683 or GRMZM2G063024 or GRMZM2G477683 or GRMZM2G380650 or GRMZM2G477683 or GRMZM2G167438 or GRMZM2G409312 or GRMZM2G022563 or GRMZM2G409312 or GRMZM2G149636 or GRMZM2G409312 or GRMZM2G003138 or GRMZM2G409312 or GRMZM2G063024 or GRMZM2G409312 or GRMZM2G380650 or GRMZM2G409312 or GRMZM2G167438 or GRMZM2G022563 or GRMZM2G149636 or GRMZM2G022563 or GRMZM2G003138 or GRMZM2G022563 or GRMZM2G063024 or GRMZM2G022563 or GRMZM2G380650 or GRMZM2G022563 or GRMZM2G167438 or GRMZM2G149636 or GRMZM2G003138 or GRMZM2G149636 or GRMZM2G063024 or GRMZM2G149636 or GRMZM2G380650 or GRMZM2G149636 or GRMZM2G167438 or GRMZM2G003138 or GRMZM2G063024 or GRMZM2G003138 or GRMZM2G380650 or GRMZM2G003138 or GRMZM2G167438 or GRMZM2G063024 or GRMZM2G380650 or GRMZM2G063024 or GRMZM2G167438 or GRMZM2G380650 or GRMZM2G167438

601. (fwd) (MR00274[d]_FWD)
   Malonyl-[Acyl-Carrier Protein] + Cis-Delta7-Tetradecenoyl-Acps -> 3-Oxo-Cis-D9-Hexadecenoyl-Acps + Acp + CO2  (d)
   Genes: GRMZM2G003190 or fae2 or GRMZM2G003190 or GRMZM2G111677 or GRMZM2G003190 or GRMZM2G104626 or GRMZM2G003190 or GRMZM2G060481 or GRMZM2G003190 or GRMZM2G393897 or GRMZM2G003190 or GRMZM2G108894 or GRMZM2G003190 or GRMZM2G135498 or GRMZM2G003190 or GRMZM2G477683 or GRMZM2G003190 or GRMZM2G409312 or GRMZM2G003190 or GRMZM2G022563 or GRMZM2G003190 or GRMZM2G149636 or GRMZM2G003190 or GRMZM2G003138 or GRMZM2G003190 or GRMZM2G063024 or GRMZM2G003190 or GRMZM2G380650 or GRMZM2G003190 or GRMZM2G167438 or fae2 or GRMZM2G111677 or fae2 or GRMZM2G104626 or fae2 or GRMZM2G060481 or fae2 or GRMZM2G393897 or fae2 or GRMZM2G108894 or fae2 or GRMZM2G135498 or fae2 or GRMZM2G477683 or fae2 or GRMZM2G409312 or fae2 or GRMZM2G022563 or fae2 or GRMZM2G149636 or fae2 or GRMZM2G003138 or fae2 or GRMZM2G063024 or fae2 or GRMZM2G380650 or fae2 or GRMZM2G167438 or GRMZM2G111677 or GRMZM2G104626 or GRMZM2G111677 or GRMZM2G060481 or GRMZM2G111677 or GRMZM2G393897 or GRMZM2G111677 or GRMZM2G108894 or GRMZM2G111677 or GRMZM2G135498 or GRMZM2G111677 or GRMZM2G477683 or GRMZM2G111677 or GRMZM2G409312 or GRMZM2G111677 or GRMZM2G022563 or GRMZM2G111677 or GRMZM2G149636 or GRMZM2G111677 or GRMZM2G003138 or GRMZM2G111677 or GRMZM2G063024 or GRMZM2G111677 or GRMZM2G380650 or GRMZM2G111677 or GRMZM2G167438 or GRMZM2G104626 or GRMZM2G060481 or GRMZM2G104626 or GRMZM2G393897 or GRMZM2G104626 or GRMZM2G108894 or GRMZM2G104626 or GRMZM2G135498 or GRMZM2G104626 or GRMZM2G477683 or GRMZM2G104626 or GRMZM2G409312 or GRMZM2G104626 or GRMZM2G022563 or GRMZM2G104626 or GRMZM2G149636 or GRMZM2G104626 or GRMZM2G003138 or GRMZM2G104626 or GRMZM2G063024 or GRMZM2G104626 or GRMZM2G380650 or GRMZM2G104626 or GRMZM2G167438 or GRMZM2G060481 or GRMZM2G393897 or GRMZM2G060481 or GRMZM2G108894 or GRMZM2G060481 or GRMZM2G135498 or GRMZM2G060481 or GRMZM2G477683 or GRMZM2G060481 or GRMZM2G409312 or GRMZM2G060481 or GRMZM2G022563 or GRMZM2G060481 or GRMZM2G149636 or GRMZM2G060481 or GRMZM2G003138 or GRMZM2G060481 or GRMZM2G063024 or GRMZM2G060481 or GRMZM2G380650 or GRMZM2G060481 or GRMZM2G167438 or GRMZM2G393897 or GRMZM2G108894 or GRMZM2G393897 or GRMZM2G135498 or GRMZM2G393897 or GRMZM2G477683 or GRMZM2G393897 or GRMZM2G409312 or GRMZM2G393897 or GRMZM2G022563 or GRMZM2G393897 or GRMZM2G149636 or GRMZM2G393897 or GRMZM2G003138 or GRMZM2G393897 or GRMZM2G063024 or GRMZM2G393897 or GRMZM2G380650 or GRMZM2G393897 or GRMZM2G167438 or GRMZM2G108894 or GRMZM2G135498 or GRMZM2G108894 or GRMZM2G477683 or GRMZM2G108894 or GRMZM2G409312 or GRMZM2G108894 or GRMZM2G022563 or GRMZM2G108894 or GRMZM2G149636 or GRMZM2G108894 or GRMZM2G003138 or GRMZM2G108894 or GRMZM2G063024 or GRMZM2G108894 or GRMZM2G380650 or GRMZM2G108894 or GRMZM2G167438 or GRMZM2G135498 or GRMZM2G477683 or GRMZM2G135498 or GRMZM2G409312 or GRMZM2G135498 or GRMZM2G022563 or GRMZM2G135498 or GRMZM2G149636 or GRMZM2G135498 or GRMZM2G003138 or GRMZM2G135498 or GRMZM2G063024 or GRMZM2G135498 or GRMZM2G380650 or GRMZM2G135498 or GRMZM2G167438 or GRMZM2G477683 or GRMZM2G409312 or GRMZM2G477683 or GRMZM2G022563 or GRMZM2G477683 or GRMZM2G149636 or GRMZM2G477683 or GRMZM2G003138 or GRMZM2G477683 or GRMZM2G063024 or GRMZM2G477683 or GRMZM2G380650 or GRMZM2G477683 or GRMZM2G167438 or GRMZM2G409312 or GRMZM2G022563 or GRMZM2G409312 or GRMZM2G149636 or GRMZM2G409312 or GRMZM2G003138 or GRMZM2G409312 or GRMZM2G063024 or GRMZM2G409312 or GRMZM2G380650 or GRMZM2G409312 or GRMZM2G167438 or GRMZM2G022563 or GRMZM2G149636 or GRMZM2G022563 or GRMZM2G003138 or GRMZM2G022563 or GRMZM2G063024 or GRMZM2G022563 or GRMZM2G380650 or GRMZM2G022563 or GRMZM2G167438 or GRMZM2G149636 or GRMZM2G003138 or GRMZM2G149636 or GRMZM2G063024 or GRMZM2G149636 or GRMZM2G380650 or GRMZM2G149636 or GRMZM2G167438 or GRMZM2G003138 or GRMZM2G063024 or GRMZM2G003138 or GRMZM2G380650 or GRMZM2G003138 or GRMZM2G167438 or GRMZM2G063024 or GRMZM2G380650 or GRMZM2G063024 or GRMZM2G167438 or GRMZM2G380650 or GRMZM2G167438